# Metabolic pathways - Treponema socranskii subsp. buccale (part 4 of 4)
KEGG pathway tsk01100
Organism: Treponema socranskii subsp. buccale (Prokaryotes > Bacteria > Spirochaetota > Treponema)
Derived from the reference map by orthology, which does not show that the pathway is active here.

Further reactions
  D-Serine <=> Pyruvate. D-Serine <=> Pyruvate + Ammonia (R00221, EC 4.3.1.18). Catalysed by D-serine dehydratase: HRI97_09125.
  L-Serine <=> 5,10-Methylenetetrahydromethanopterin. L-Serine + 5,6,7,8-Tetrahydromethanopterin <=> 5,10-Methylenetetrahydromethanopterin + Glycine + H2O (R09099, EC 2.1.2.1). Catalysed by glycine hydroxymethyltransferase: HRI97_10325.
  N-Acetyl-D-glucosamine <=> N-Acetyl-D-mannosamine (R01207, EC 5.1.3.8). Catalysed by N-acylglucosamine 2-epimerase: HRI97_01500.
  Chitobiose <=> N-Acetyl-D-glucosamine. Chitobiose + H2O <=> 2 N-Acetyl-D-glucosamine (R00022, EC 3.2.1.52). Catalysed by beta-N-acetylhexosaminidase: HRI97_02425.
  Hydroxyproline <=> L-1-Pyrroline-3-hydroxy-5-carboxylate. Hydroxyproline + NAD+ <=> L-1-Pyrroline-3-hydroxy-5-carboxylate + NADH + H+ (R03291, EC 1.5.1.2). Catalysed by pyrroline-5-carboxylate reductase: proC.
  Hydroxyproline <=> L-1-Pyrroline-3-hydroxy-5-carboxylate. Hydroxyproline + NADP+ <=> L-1-Pyrroline-3-hydroxy-5-carboxylate + NADPH + H+ (R03293, EC 1.5.1.2). Catalysed by pyrroline-5-carboxylate reductase: proC.
  alpha-D-Ribose 1-phosphate <=> D-Ribose 5-phosphate (R01057, EC 5.4.2.2). Catalysed by phosphoglucomutase: HRI97_06520, HRI97_06525.
  UMP <=> UTP. UTP + H2O <=> UMP + Diphosphate (R00662, EC 3.6.1.-). Catalysed by nucleoside triphosphate pyrophosphatase: maf.
  UMP <=> Uracil. UMP + Diphosphate <=> Uracil + 5-Phospho-alpha-D-ribose 1-diphosphate (R00966, EC 2.4.2.9). Catalysed by uracil phosphoribosyltransferase: HRI97_05610.
  UMP <=> Uridine. UTP + Uridine <=> UDP + UMP (R00967). Catalysed by uridine kinase: HRI97_07395.
  UMP <=> Uridine. GTP + Uridine <=> GDP + UMP (R00968, EC 2.7.1.48). Catalysed by uridine kinase: HRI97_07395.
  UMP <=> Uridine. ITP + Uridine <=> IDP + UMP (R00970). Catalysed by uridine kinase: HRI97_07395.
  UMP <=> Uridine. dGTP + Uridine <=> dGDP + UMP (R01880). Catalysed by uridine kinase: HRI97_07395.
  UMP <=> Uridine. dTTP + Uridine <=> dTDP + UMP (R02097). Catalysed by uridine kinase: HRI97_07395.
  UMP <=> Uridine. dCTP + Uridine <=> dCDP + UMP (R02327). Catalysed by uridine kinase: HRI97_07395.
  UMP <=> Uridine. dUTP + Uridine <=> dUDP + UMP (R02332). Catalysed by uridine kinase: HRI97_07395.
  Thiamin diphosphate <=> Thiamin monophosphate. Thiamin diphosphate + H2O <=> Thiamin monophosphate + Orthophosphate (R00615, EC 3.6.1.-). Catalysed by ribosome biogenesis GTPase / thiamine phosphate phosphatase: rsgA.
  Thiamin diphosphate <=> Thiamin triphosphate. Thiamin diphosphate + ADP <=> Thiamin triphosphate + AMP (R11319, EC 2.7.4.3). Catalysed by adenylate kinase: HRI97_08680.
  meso-2,6-Diaminoheptanedioate <=> UDP-N-acetylmuramoyl-L-alanyl-gamma-D-glutamyl-meso-2,6-diaminopimelate. ATP + UDP-N-acetylmuramoyl-L-alanyl-D-glutamate + meso-2,6-Diaminoheptanedioate <=> ADP + Orthophosphate + UDP-N-acetylmuramoyl-L-alanyl-gamma-D-glutamyl-meso-2,6-diaminopimelate (R02788, EC 6.3.2.13). Catalysed by UDP-N-acetylmuramoyl-L-alanyl-D-glutamate--2,6-diaminopimelate ligase: murE (HRI97_04465).
  UDP-N-acetylmuramoyl-L-alanyl-gamma-D-glutamyl-meso-2,6-diaminopimelate <=> UDP-N-acetylmuramoyl-L-alanyl-D-glutamyl-6-carboxy-L-lysyl-D-alanyl-D-alanine. ATP + UDP-N-acetylmuramoyl-L-alanyl-gamma-D-glutamyl-meso-2,6-diaminopimelate + D-Alanyl-D-alanine <=> ADP + Orthophosphate + UDP-N-acetylmuramoyl-L-alanyl-D-glutamyl-6-carboxy-L-lysyl-D-alanyl-D-alanine (R04617, EC 6.3.2.10). Catalysed by UDP-N-acetylmuramoyl-tripeptide--D-alanyl-D-alanine ligase: murF (HRI97_07495).
  UDP-N-acetylmuramoyl-L-alanyl-D-glutamyl-6-carboxy-L-lysyl-D-alanyl-D-alanine <=> Undecaprenyl-diphospho-N-acetylmuramoyl-L-alanyl-D-glutamyl-meso-2,6-diaminopimeloyl-D-alanyl-D-alanine. UDP-N-acetylmuramoyl-L-alanyl-D-glutamyl-6-carboxy-L-lysyl-D-alanyl-D-alanine + di-trans,poly-cis-Undecaprenyl phosphate <=> UMP + Undecaprenyl-diphospho-N-acetylmuramoyl-L-alanyl-D-glutamyl-meso-2,6-diaminopimeloyl-D-alanyl-D-alanine (R05630, EC 2.7.8.13). Catalysed by phospho-N-acetylmuramoyl-pentapeptide-transferase: HRI97_11295.
  Undecaprenyl-diphospho-N-acetylmuramoyl-L-alanyl-D-glutamyl-meso-2,6-diaminopimeloyl-D-alanyl-D-alanine <=> Undecaprenyl-diphospho-N-acetylmuramoyl-(N-acetylglucosamine)-L-alanyl-D-glutamyl-meso-2,6-diaminopimeloyl-D-alanyl-D-alanine. Undecaprenyl-diphospho-N-acetylmuramoyl-L-alanyl-D-glutamyl-meso-2,6-diaminopimeloyl-D-alanyl-D-alanine + UDP-N-acetyl-alpha-D-glucosamine <=> Undecaprenyl-diphospho-N-acetylmuramoyl-(N-acetylglucosamine)-L-alanyl-D-glutamyl-meso-2,6-diaminopimeloyl-D-alanyl-D-alanine + UDP (R05032, EC 2.4.1.227). Catalysed by UDP-N-acetylglucosamine--N-acetylmuramyl-(pentapeptide) pyrophosphoryl-undecaprenol N-acetylglucosamine transferase: murG (HRI97_04015).
  L-Xylulose 1-phosphate <=> Glycolaldehyde. L-Xylulose 1-phosphate <=> Glycerone phosphate + Glycolaldehyde (R01785, EC 4.1.2.19). Catalysed by rhamnulose-1-phosphate aldolase: rhaD (HRI97_03485).
  Nicotinate D-ribonucleotide <=> Nicotinate. Nicotinate D-ribonucleotide + Diphosphate + ADP + Orthophosphate <=> Nicotinate + 5-Phospho-alpha-D-ribose 1-diphosphate + ATP + H2O + H+ (R01724, EC 6.3.4.21). Catalysed by nicotinate phosphoribosyltransferase: HRI97_07280.
  Nicotinate D-ribonucleotide <=> Deamino-NAD+. Deamino-NAD+ + H2O <=> AMP + Nicotinate D-ribonucleotide (R03004, EC 3.6.1.22). Catalysed by NAD+ diphosphatase: nudC (HRI97_09570).
  Nicotinate D-ribonucleoside <=> Nicotinate. Nicotinate D-ribonucleoside + Orthophosphate <=> Nicotinate + alpha-D-Ribose 1-phosphate + H+ (R02295, EC 2.4.2.1). Catalysed by purine-nucleoside phosphorylase: deoD.
  NAD+ <=> NADP+. ATP + NAD+ <=> ADP + NADP+ (R00104, EC 2.7.1.23). Catalysed by NAD+ kinase: HRI97_06180.
  NAD+ <=> Nicotinamide. NAD+ + Histone N6-acetyl-L-lysine + H2O <=> Nicotinamide + Histone-L-lysine + O-Acetyl-ADP-ribose + H+ (R10633, EC 2.3.1.286). Catalysed by NAD-dependent protein deacetylase/lipoamidase: HRI97_09775.
  NAD+ <=> Nicotinamide. NAD+ + Protein N6-acetyl-L-lysine + H2O <=> Nicotinamide + Protein lysine + O-Acetyl-ADP-ribose + H+ (R10634, EC 2.3.1.286). Catalysed by NAD-dependent protein deacetylase/lipoamidase: HRI97_09775.
  dGDP <=> dGTP. dGTP + Pyruvate <=> dGDP + Phosphoenolpyruvate (R01858, EC 2.7.1.40). Catalysed by pyruvate kinase: pyk.
  dCDP <=> dCMP. ATP + dCMP <=> ADP + dCDP (R01665, EC 2.7.4.25). Catalysed by CMP/dCMP kinase: HRI97_04075.
  L-Alanine <=> L-Aspartate. L-Aspartate <=> L-Alanine + CO2 (R00397, EC 4.1.1.12). Catalysed by aspartate 4-decarboxylase: HRI97_07595.
  L-Alanine <=> D-Alanine (R00401, EC 5.1.1.1). Catalysed by alanine racemase: alr (HRI97_04200).
  L-Arginine <=> D-Arginine (R00567, EC 5.1.1.10). Catalysed by amino-acid racemase: HRI97_00865.
  D-Gluconic acid <=> 6-Phospho-D-gluconate. ATP + D-Gluconic acid <=> ADP + 6-Phospho-D-gluconate (R01737, EC 2.7.1.12). Catalysed by gluconokinase: HRI97_04470.
  Thymine <=> Thymidine. Thymidine + Orthophosphate <=> Thymine + 2-Deoxy-D-ribose 1-phosphate (R01570, EC 2.4.2.2). Catalysed by pyrimidine-nucleoside phosphorylase: HRI97_05565.
  dTTP <=> dTMP. dTTP + H2O <=> dTMP + Diphosphate (R11323, EC 3.6.1.-). Catalysed by nucleoside triphosphate pyrophosphatase: maf.
  Biotin <=> Biotinyl-5'-AMP. ATP + Biotin <=> Diphosphate + Biotinyl-5'-AMP (R01074, EC 6.3.4.15). Catalysed by BirA family transcriptional regulator, biotin operon repressor / biotin---[acetyl-CoA-carboxylase] ligase: HRI97_08525.
  Biotinyl-5'-AMP <=> Holo-[carboxylase]. Biotinyl-5'-AMP + Apo-[carboxylase] <=> AMP + Holo-[carboxylase] (R05145, EC 6.3.4.15). Catalysed by BirA family transcriptional regulator, biotin operon repressor / biotin---[acetyl-CoA-carboxylase] ligase: HRI97_08525.
  Starch <=> Dextrin. Starch <=> Dextrin + Maltose (R02112, EC 3.2.1.133). Catalysed by cyclomaltodextrinase / maltogenic alpha-amylase / neopullulanase: HRI97_10750.
  Cyclomaltodextrin <=> Maltodextrin. Cyclomaltodextrin + H2O <=> Maltodextrin (R03122, EC 3.2.1.54). Catalysed by cyclomaltodextrinase / maltogenic alpha-amylase / neopullulanase: HRI97_10750.
  Maltodextrin <=> Maltose. Maltodextrin + H2O <=> Maltose (R11262, EC 3.2.1.133). Catalysed by cyclomaltodextrinase / maltogenic alpha-amylase / neopullulanase: HRI97_10750.
  Maltose <=> D-Glucose. Amylose + n D-Glucose <=> n Maltose (R05196, EC 2.4.1.25). Catalysed by 4-alpha-glucanotransferase: malQ.
  Propanoate <=> Propanoyl-CoA. ATP + Propanoate + CoA <=> AMP + Diphosphate + Propanoyl-CoA (R00925, EC 6.2.1.1). Catalysed by acetyl-CoA synthetase: HRI97_01920.
  Propanoate <=> Propanoyl phosphate. ATP + Propanoate <=> ADP + Propanoyl phosphate (R01353, EC 2.7.2.1). Catalysed by acetate kinase: HRI97_01375.
  D-Tagatose 6-phosphate <=> D-Tagatose 1,6-bisphosphate. D-Tagatose 6-phosphate + ATP <=> D-Tagatose 1,6-bisphosphate + ADP (R03236, EC 2.7.1.11). Catalysed by 6-phosphofructokinase 1: HRI97_01175.
  D-Tagatose 1,6-bisphosphate <=> D-Glyceraldehyde 3-phosphate. D-Tagatose 1,6-bisphosphate <=> Glycerone phosphate + D-Glyceraldehyde 3-phosphate (R01069, EC 4.1.2.40). Catalysed by tagatose 1,6-diphosphate aldolase GatY/KbaY: HRI97_03290.
  D-Tagatose 6-phosphate <=> D-Tagatose 1,6-bisphosphate. CTP + D-Tagatose 6-phosphate <=> CDP + D-Tagatose 1,6-bisphosphate (R03237, EC 2.7.1.11). Catalysed by 6-phosphofructokinase 1: HRI97_01175.
  D-Tagatose 6-phosphate <=> D-Tagatose 1,6-bisphosphate. UTP + D-Tagatose 6-phosphate <=> UDP + D-Tagatose 1,6-bisphosphate (R03238, EC 2.7.1.11). Catalysed by 6-phosphofructokinase 1: HRI97_01175.
  D-Tagatose 6-phosphate <=> D-Tagatose 1,6-bisphosphate. ITP + D-Tagatose 6-phosphate <=> IDP + D-Tagatose 1,6-bisphosphate (R03239, EC 2.7.1.11). Catalysed by 6-phosphofructokinase 1: HRI97_01175.
  Glycerone <=> Glycerone phosphate. Phosphoenolpyruvate + Glycerone <=> Pyruvate + Glycerone phosphate (R01012, EC 2.7.1.121). Catalysed by phosphoenolpyruvate---glycerone phosphotransferase subunit DhaK: dhaK (HRI97_00810); phosphoenolpyruvate---glycerone phosphotransferase subunit DhaL: HRI97_00815.
  3'-Phosphoadenylyl sulfate <=> Adenylyl sulfate. 3'-Phosphoadenylyl sulfate + H2O <=> Adenylyl sulfate + Orthophosphate (R00508, EC 3.1.3.7). Catalysed by bifunctional oligoribonuclease and PAP phosphatase NrnA: HRI97_05140.
  sn-Glycerol 3-phosphate <=> Glycerone phosphate. sn-Glycerol 3-phosphate + NAD+ <=> Glycerone phosphate + NADH + H+ (R00842, EC 1.1.1.94). Catalysed by glycerol-3-phosphate dehydrogenase (NAD(P)+): HRI97_09565.
  sn-Glycerol 3-phosphate <=> Glycerone phosphate. sn-Glycerol 3-phosphate + NADP+ <=> Glycerone phosphate + NADPH + H+ (R00844, EC 1.1.1.94). Catalysed by glycerol-3-phosphate dehydrogenase (NAD(P)+): HRI97_09565.
  sn-Glycerol 3-phosphate <=> Glycerol. ATP + Glycerol <=> ADP + sn-Glycerol 3-phosphate (R00847, EC 2.7.1.30). Catalysed by glycerol kinase: glpK (HRI97_01705).
  sn-Glycerol 3-phosphate <=> Glycerone phosphate. sn-Glycerol 3-phosphate + FAD <=> Glycerone phosphate + FADH2 (R00848, EC 1.1.5.3). Catalysed by glycerol-3-phosphate dehydrogenase: HRI97_01710.
  N-Acetyl-D-glucosamine 6-phosphate <=> D-Glucosamine 6-phosphate. N-Acetyl-D-glucosamine 6-phosphate + H2O <=> D-Glucosamine 6-phosphate + Acetate (R02059, EC 3.5.1.25). Catalysed by N-acetylglucosamine-6-phosphate deacetylase: HRI97_01485, nagA (HRI97_06730).
  5-Dehydro-4-deoxy-D-glucuronate <=> (4S)-4,6-Dihydroxy-2,5-dioxohexanoate (R04383, EC 5.3.1.17). Catalysed by 4-deoxy-L-threo-5-hexosulose-uronate ketol-isomerase: kduI (HRI97_08515).
  D-Glucose 6-phosphate <=> D-Glucose. ATP + D-Glucose <=> ADP + D-Glucose 6-phosphate (R00299, EC 2.7.1.1). Catalysed by hexokinase: HRI97_02590.
  D-Glucose 6-phosphate <=> D-Fructose 6-phosphate (R00771, EC 5.3.1.9). Catalysed by glucose-6-phosphate isomerase: HRI97_03830.
  Glutathione disulfide <=> Glutathione. Hydrogen peroxide + 2 Glutathione <=> Glutathione disulfide + 2 H2O (R00274, EC 1.11.1.9). Catalysed by glutathione peroxidase: HRI97_12290.
  L-Fuculose 1-phosphate <=> Glycerone phosphate. L-Fuculose 1-phosphate <=> Glycerone phosphate + (S)-Lactaldehyde (R02262, EC 4.1.2.17). Catalysed by L-fuculose-phosphate aldolase: HRI97_04245.
  (R,R)-Tartaric acid <=> Oxaloacetate. (R,R)-Tartaric acid <=> Oxaloacetate + H2O (R00339, EC 4.2.1.32). Catalysed by L(+)-tartrate dehydratase alpha subunit: ttdA (HRI97_05020); L(+)-tartrate dehydratase beta subunit: ttdB (HRI97_05015).
  L-Asparagine <=> L-Aspartate. ATP + L-Aspartate + Ammonia <=> AMP + Diphosphate + L-Asparagine (R00483, EC 6.3.1.1). Catalysed by aspartate--ammonia ligase: HRI97_08830.
  ITP <=> IMP. ITP + H2O <=> IMP + Diphosphate (R00720, EC 3.6.1.66). Catalysed by XTP/dITP diphosphohydrolase: rdgB.
  D-Ribose <=> D-Ribose 5-phosphate. ATP + D-Ribose <=> ADP + D-Ribose 5-phosphate (R01051, EC 2.7.1.15). Catalysed by ribokinase: rbsK (HRI97_11640).
  ADP-ribose <=> D-Ribose 5-phosphate. ADP-ribose + H2O <=> AMP + D-Ribose 5-phosphate (R01054, EC 3.6.1.13, 3.6.1.-). Catalysed by ADP-ribose diphosphatase: HRI97_00200.
  O-Acetyl-L-homoserine <=> L-Homocysteine. O-Acetyl-L-homoserine + Hydrogen sulfide <=> L-Homocysteine + Acetate (R01287, EC 2.5.1.49). Catalysed by O-acetylhomoserine (thiol)-lyase: HRI97_02155.
  O-Acetyl-L-homoserine <=> L-Homoserine. Acetyl-CoA + L-Homoserine <=> CoA + O-Acetyl-L-homoserine (R01776, EC 2.3.1.31). Catalysed by homoserine O-succinyltransferase/O-acetyltransferase: metA.
  D-Glucosamine <=> D-Glucosamine 6-phosphate. ATP + D-Glucosamine <=> ADP + D-Glucosamine 6-phosphate (R01961, EC 2.7.1.1). Catalysed by hexokinase: HRI97_02590.
  O-Acetyl-L-homoserine <=> L-Homocysteine. O-Acetyl-L-homoserine + Thiosulfate + Thioredoxin + H+ <=> L-Homocysteine + Sulfite + Thioredoxin disulfide + Acetate (R02026). Catalysed by O-acetylhomoserine (thiol)-lyase: HRI97_02155.
  (S)-Lactaldehyde <=> Methylglyoxal. (S)-Lactaldehyde + NADP+ <=> Methylglyoxal + NADPH + H+ (R02260, EC 1.1.1.283). Catalysed by methylglyoxal/glyoxal reductase: HRI97_08600.
  Nicotinamide-beta-riboside <=> Nicotinamide. Nicotinamide-beta-riboside + Orthophosphate <=> Nicotinamide + alpha-D-Ribose 1-phosphate (R02294, EC 2.4.2.1). Catalysed by purine-nucleoside phosphorylase: deoD.
  Nicotinamide D-ribonucleotide <=> NAD+. NAD+ + H2O <=> AMP + Nicotinamide D-ribonucleotide (R00103, EC 3.6.1.22). Catalysed by NAD+ diphosphatase: nudC.
  Nicotinamide D-ribonucleotide <=> NAD+. ATP + Nicotinamide D-ribonucleotide <=> Diphosphate + NAD+ (R00137, EC 2.7.7.18). Catalysed by nicotinate-nucleotide adenylyltransferase: nadD.
  L-Rhamnose <=> L-Rhamnulose (R02437, EC 5.3.1.14). Catalysed by L-rhamnose isomerase: HRI97_03530.
  L-Rhamnulose 1-phosphate <=> Glycerone phosphate. L-Rhamnulose 1-phosphate <=> Glycerone phosphate + (S)-Lactaldehyde (R02263, EC 4.1.2.19). Catalysed by rhamnulose-1-phosphate aldolase: rhaD.
  Deoxycytidine <=> Deoxyuridine. Deoxycytidine + H2O <=> Deoxyuridine + Ammonia (R02485, EC 3.5.4.5). Catalysed by cytidine deaminase: HRI97_04155.
  Deoxyuridine <=> Uracil. Deoxyuridine + Orthophosphate <=> Uracil + 2-Deoxy-D-ribose 1-phosphate (R02484, EC 2.4.2.2, 2.4.2.1). Catalysed by pyrimidine-nucleoside phosphorylase: HRI97_05565; purine-nucleoside phosphorylase: deoD.
  (R)-S-Lactoylglutathione <=> Methylglyoxal. (R)-S-Lactoylglutathione <=> Glutathione + Methylglyoxal (R02530, EC 4.4.1.5). Catalysed by lactoylglutathione lyase: HRI97_07550.
  beta-D-Fructose 6-phosphate <=> alpha-D-Glucose 6-phosphate. alpha-D-Glucose 6-phosphate <=> beta-D-Fructose 6-phosphate (R02740, EC 5.3.1.9). Catalysed by glucose-6-phosphate isomerase: HRI97_03830.
  2-Deoxy-D-ribose 5-phosphate <=> D-Glyceraldehyde 3-phosphate. 2-Deoxy-D-ribose 5-phosphate <=> D-Glyceraldehyde 3-phosphate + Acetaldehyde (R01066, EC 4.1.2.4). Catalysed by deoxyribose-phosphate aldolase: deoC (HRI97_07145), deoC (HRI97_11645).
  2-Deoxy-D-ribose 5-phosphate <=> Deoxyribose. 2-Deoxy-D-ribose 5-phosphate + ADP <=> Deoxyribose + ATP (R02750, EC 2.7.1.15). Catalysed by ribokinase: rbsK.
  3-Oxoacyl-[acyl-carrier protein] <=> (3R)-3-Hydroxyacyl-[acyl-carrier protein]. (3R)-3-Hydroxyacyl-[acyl-carrier protein] + NADP+ <=> 3-Oxoacyl-[acyl-carrier protein] + NADPH + H+ (R02767, EC 1.1.1.100). Catalysed by 3-oxoacyl-[acyl-carrier protein] reductase: fabG.
  (3R)-3-Hydroxyacyl-[acyl-carrier protein] <=> trans-2,3-Dehydroacyl-[acyl-carrier protein]. (3R)-3-Hydroxyacyl-[acyl-carrier protein] <=> trans-2,3-Dehydroacyl-[acyl-carrier protein] + H2O (R10208, EC 4.2.1.59). Catalysed by 3-hydroxyacyl-[acyl-carrier-protein] dehydratase: fabZ.
  UDP-N-acetylmuramoyl-L-alanine <=> UDP-N-acetylmuramoyl-L-alanyl-D-glutamate. ATP + UDP-N-acetylmuramoyl-L-alanine + D-Glutamate <=> ADP + Orthophosphate + UDP-N-acetylmuramoyl-L-alanyl-D-glutamate (R02783, EC 6.3.2.9). Catalysed by UDP-N-acetylmuramoylalanine--D-glutamate ligase: murD (HRI97_04450).
  UDP-N-acetylmuramoyl-L-alanyl-gamma-D-glutamyl-L-lysine <=> UDPMurNAc(oyl-L-Ala-D-gamma-Glu-L-Lys-D-Ala-D-Ala). ATP + UDP-N-acetylmuramoyl-L-alanyl-gamma-D-glutamyl-L-lysine + D-Alanyl-D-alanine <=> ADP + Orthophosphate + UDPMurNAc(oyl-L-Ala-D-gamma-Glu-L-Lys-D-Ala-D-Ala) (R04573, EC 6.3.2.10). Catalysed by UDP-N-acetylmuramoyl-tripeptide--D-alanyl-D-alanine ligase: murF.
  UDPMurNAc(oyl-L-Ala-D-gamma-Glu-L-Lys-D-Ala-D-Ala) <=> MurAc(oyl-L-Ala-D-gamma-Glu-L-Lys-D-Ala-D-Ala)-diphospho-undecaprenol. UDPMurNAc(oyl-L-Ala-D-gamma-Glu-L-Lys-D-Ala-D-Ala) + di-trans,poly-cis-Undecaprenyl phosphate <=> UMP + MurAc(oyl-L-Ala-D-gamma-Glu-L-Lys-D-Ala-D-Ala)-diphospho-undecaprenol (R05629, EC 2.7.8.13). Catalysed by phospho-N-acetylmuramoyl-pentapeptide-transferase: HRI97_11295.
  MurAc(oyl-L-Ala-D-gamma-Glu-L-Lys-D-Ala-D-Ala)-diphospho-undecaprenol <=> Undecaprenyl-diphospho-N-acetylmuramoyl-(N-acetylglucosamine)-L-alanyl-gamma-D-glutamyl-L-lysyl-D-alanyl-D-alanine. MurAc(oyl-L-Ala-D-gamma-Glu-L-Lys-D-Ala-D-Ala)-diphospho-undecaprenol + UDP-N-acetyl-alpha-D-glucosamine <=> Undecaprenyl-diphospho-N-acetylmuramoyl-(N-acetylglucosamine)-L-alanyl-gamma-D-glutamyl-L-lysyl-D-alanyl-D-alanine + UDP (R05662, EC 2.4.1.227). Catalysed by UDP-N-acetylglucosamine--N-acetylmuramyl-(pentapeptide) pyrophosphoryl-undecaprenol N-acetylglucosamine transferase: murG.
  XTP <=> Xanthosine 5'-phosphate. XTP + H2O <=> Xanthosine 5'-phosphate + Diphosphate (R02720, EC 3.6.1.66). Catalysed by XTP/dITP diphosphohydrolase: rdgB.
  3-Mercaptolactate <=> Mercaptopyruvate. 3-Mercaptolactate + NAD+ <=> Mercaptopyruvate + NADH + H+ (R03104, EC 1.1.1.27). Catalysed by L-lactate dehydrogenase: HRI97_05910, HRI97_08690.
  UDP-N-acetylmuramoyl-L-alanine <=> UDP-N-acetylmuramate. ATP + UDP-N-acetylmuramate + L-Alanine <=> ADP + Orthophosphate + UDP-N-acetylmuramoyl-L-alanine (R03193, EC 6.3.2.8). Catalysed by UDP-N-acetylmuramate--alanine ligase: murC (HRI97_04065).
  2',3'-Cyclic AMP <=> 3'-AMP. 2',3'-Cyclic AMP + H2O <=> 3'-AMP (R03537, EC 3.1.4.16). Catalysed by 2',3'-cyclic-nucleotide 2'-phosphodiesterase / 3'-nucleotidase: HRI97_11345.
  3'-AMP <=> Adenosine. 3'-AMP + H2O <=> Adenosine + Orthophosphate (R01562, EC 3.1.3.6). Catalysed by 2',3'-cyclic-nucleotide 2'-phosphodiesterase / 3'-nucleotidase: HRI97_11345.
  2',3'-Cyclic UMP <=> 3'-UMP. 2',3'-Cyclic UMP + H2O <=> 3'-UMP (R03538, EC 3.1.4.16). Catalysed by 2',3'-cyclic-nucleotide 2'-phosphodiesterase / 3'-nucleotidase: HRI97_11345.
  3'-UMP <=> Uridine. 3'-UMP + H2O <=> Uridine + Orthophosphate (R01877, EC 3.1.3.6). Catalysed by 2',3'-cyclic-nucleotide 2'-phosphodiesterase / 3'-nucleotidase: HRI97_11345.
  Carbamate <=> Carbamoyl phosphate. ATP + Carbamate <=> ADP + Carbamoyl phosphate (R01395, EC 6.3.5.5). Catalysed by carbamoyl-phosphate synthase large subunit: carB.
  D-Allose 6-phosphate <=> D-Allulose 6-phosphate (R09030, EC 5.3.1.6). Catalysed by ribose 5-phosphate isomerase B: HRI97_00585, rpiB.
  D-Allulose 6-phosphate <=> D-Fructose 6-phosphate (R09031, EC 5.1.3.-). Catalysed by D-allulose-6-phosphate 3-epimerase: HRI97_07120.
  L-Selenocysteine <=> L-Alanine + Hydrogen selenide. L-Selenocysteine + Reduced acceptor <=> Hydrogen selenide + L-Alanine + Acceptor (R03599, EC 4.4.1.16). Catalysed by cysteine desulfurase / selenocysteine lyase: HRI97_06940.
  Glutaminyl-tRNA <=> L-Glutamyl-tRNA(Gln). Glutaminyl-tRNA + L-Glutamate + Orthophosphate + ADP <=> L-Glutamyl-tRNA(Gln) + L-Glutamine + ATP + H2O (R03905, EC 6.3.5.7). Catalysed by aspartyl-tRNA(Asn)/glutamyl-tRNA(Gln) amidotransferase subunit A: gatA (HRI97_00895); aspartyl-tRNA(Asn)/glutamyl-tRNA(Gln) amidotransferase subunit B: gatB (HRI97_00900); aspartyl-tRNA(Asn)/glutamyl-tRNA(Gln) amidotransferase subunit C: gatC (HRI97_00890).
  2',3'-Cyclic CMP <=> 3'-CMP. 2',3'-Cyclic CMP + H2O <=> 3'-CMP (R03929, EC 3.1.4.16). Catalysed by 2',3'-cyclic-nucleotide 2'-phosphodiesterase / 3'-nucleotidase: HRI97_11345.
  3'-CMP <=> Cytidine. 3'-CMP + H2O <=> Cytidine + Orthophosphate (R02370, EC 3.1.3.6). Catalysed by 2',3'-cyclic-nucleotide 2'-phosphodiesterase / 3'-nucleotidase: HRI97_11345.
  2-Aminoethylphosphonate <=> Phosphonoacetaldehyde. 2-Aminoethylphosphonate + Pyruvate <=> Phosphonoacetaldehyde + L-Alanine (R04152, EC 2.6.1.37). Catalysed by 2-aminoethylphosphonate-pyruvate transaminase: HRI97_05655.
  L-Selenocystathionine <=> Selenohomocysteine. L-Selenocystathionine + H2O <=> Selenohomocysteine + Ammonia + Pyruvate (R04941, EC 4.4.1.13). Catalysed by cysteine-S-conjugate beta-lyase: HRI97_12140, HRI97_12330.
  L-Selenomethionine <=> Selenomethionyl-tRNA(Met). ATP + L-Selenomethionine + tRNA(Met) <=> AMP + Diphosphate + Selenomethionyl-tRNA(Met) (R04773, EC 6.1.1.10). Catalysed by methionyl-tRNA synthetase: metG (HRI97_04615).
  D-Urobilinogen <=> Bilirubin beta-diglucuronide. Bilirubin beta-diglucuronide + 2 H2O + 3 Reduced acceptor <=> D-Urobilinogen + 2 D-Glucuronate + 3 Acceptor (R04979, EC 3.2.1.31). Catalysed by beta-glucuronidase: HRI97_04370.
  2',3'-Cyclic GMP <=> Guanosine 3'-phosphate. 2',3'-Cyclic GMP + H2O <=> Guanosine 3'-phosphate (R05135, EC 3.1.4.16). Catalysed by 2',3'-cyclic-nucleotide 2'-phosphodiesterase / 3'-nucleotidase: HRI97_11345.
  Guanosine 3'-phosphate <=> Guanosine. Guanosine 3'-phosphate + H2O <=> Guanosine + Orthophosphate (R02148, EC 3.1.3.6). Catalysed by 2',3'-cyclic-nucleotide 2'-phosphodiesterase / 3'-nucleotidase: HRI97_11345.
  Sorbitol 6-phosphate <=> Sorbose 1-phosphate. Sorbitol 6-phosphate + NADP+ <=> Sorbose 1-phosphate + NADPH + H+ (R03234, EC 1.1.1.-). Catalysed by L-sorbose 1-phosphate reductase: HRI97_08725.
  L-Allothreonine <=> Glycine. L-Allothreonine <=> Glycine + Acetaldehyde (R06171, EC 4.1.2.48). Catalysed by threonine aldolase: HRI97_12550.
  Propan-2-ol <=> Acetone. Acetone + NADPH + H+ <=> Propan-2-ol + NADP+ (R01550, EC 1.1.1.80). Catalysed by isopropanol dehydrogenase (NADP+): HRI97_09700.
  (S)-2-Aminobutanoate <=> 2-Oxobutanoate. (S)-2-Aminobutanoate + 2-Oxoglutarate <=> 2-Oxobutanoate + L-Glutamate (R10991, EC 2.6.1.42). Catalysed by branched-chain amino acid aminotransferase: HRI97_03700.
  Acyl-[acyl-carrier protein] + Malonyl-[acyl-carrier protein] <=> 3-Oxoacyl-[acyl-carrier protein] + CO2 + Acyl-carrier protein (R02768, EC 2.3.1.179, 2.3.1.41). Catalysed by 3-oxoacyl-[acyl-carrier-protein] synthase I: HRI97_11720; 3-oxoacyl-[acyl-carrier-protein] synthase II: fabF, HRI97_11705.

Other genes on the map
  HRI97_07690: V-type ATP synthase subunit A [K02117; EC 7.1.2.2, 7.2.2.1]
  HRI97_07865: V-type ATP synthase subunit A [K02117; EC 7.1.2.2, 7.2.2.1]
  HRI97_07685: V-type ATP synthase subunit B [K02118]
  HRI97_07860: V-type ATP synthase subunit B [K02118]
  HRI97_07680: V-type ATP synthase subunit D [K02120]
  HRI97_07855: V-type ATP synthase subunit D [K02120]
  HRI97_07875: V-type ATP synthase subunit E [K02121]
  HRI97_07845: V-type ATP synthase subunit K [K02124]
  HRI97_00650: fucose isomerase [K02431; EC 5.1.3.29]
  fucU (HRI97_07210): L-fucose mutarotase [K02431; EC 5.1.3.29]
  HRI97_01510: 6-phosphogluconolactonase [K02564; EC 3.5.99.6]
  HRI97_06725: glucosamine-6-phosphate deaminase [K02564; EC 3.5.99.6]
  HRI97_02140: transpeptidase family protein [K03587; EC 3.4.16.4]
  HRI97_07170: PBP1A family penicillin-binding protein [K05366; EC 2.4.99.28, 3.4.16.4]
  pbpC (HRI97_01680): penicillin-binding protein 1C [K05367; EC 2.4.99.28]
  mrdA (HRI97_06110): penicillin-binding protein 2 [K05515; EC 3.4.16.4]
  HRI97_01325: M15 family metallopeptidase [K07260; EC 3.4.17.14]

Modules complete in this genome
  Valine/isoleucine biosynthesis, pyruvate => valine / 2-oxobutanoate => isoleucine (M00019)
  Serine biosynthesis, glycerate-3P => serine (M00020)
  Ornithine biosynthesis, glutamate => ornithine (M00028)
  beta-Oxidation, acyl-CoA synthesis (M00086)
  C1-unit interconversion, prokaryotes (M00140)
  Citrate cycle, first carbon oxidation, oxaloacetate => 2-oxoglutarate (M00010)
  Glycolysis, core module involving three-carbon compounds (M00002)
  PRPP biosynthesis, ribose-5P => PRPP (M00005)
  Glycolysis (Embden-Meyerhof pathway), glucose => pyruvate (M00001)
  Proline biosynthesis, glutamate => proline (M00015)
  Threonine biosynthesis, aspartate => homoserine => threonine (M00018)
  Phosphate acetyltransferase-acetate kinase pathway, acetyl-CoA => acetate (M00579)
  Leucine biosynthesis, 2-oxoisovalerate => 2-oxoisocaproate (M00432)
  Fatty acid biosynthesis, elongation (M00083)
  Pyruvate oxidation, pyruvate => acetyl-CoA (M00307)
  Arginine biosynthesis, ornithine => arginine (M00844)
  dTDP-L-Rha biosynthesis, Glc-1P => dTDP-L-Rha (M00793)

Related pathways
  Glycolysis / Gluconeogenesis; Citrate cycle (TCA cycle); Pentose phosphate pathway; Pentose and glucuronate interconversions; Fructose and mannose metabolism; Galactose metabolism; Ascorbate and aldarate metabolism; Fatty acid biosynthesis; Mycolic acid biosynthesis; Oxidative phosphorylation; Arginine biosynthesis; Purine metabolism; Pyrimidine metabolism; Alanine, aspartate and glutamate metabolism; Glycine, serine and threonine metabolism; Monobactam biosynthesis; Cysteine and methionine metabolism; Valine, leucine and isoleucine degradation; Valine, leucine and isoleucine biosynthesis; Lysine biosynthesis; Arginine and proline metabolism; Carbapenem biosynthesis; Histidine metabolism; Tyrosine metabolism; Phenylalanine metabolism; Benzoate degradation; Phenylalanine, tyrosine and tryptophan biosynthesis; Novobiocin biosynthesis; Taurine and hypotaurine metabolism; Phosphonate and phosphinate metabolism; Selenocompound metabolism; Cyanoamino acid metabolism; D-Amino acid metabolism; Glutathione metabolism; Starch and sucrose metabolism; Amino sugar and nucleotide sugar metabolism; Streptomycin biosynthesis; Polyketide sugar unit biosynthesis; Acarbose and validamycin biosynthesis; Biosynthesis of various nucleotide sugars; Peptidoglycan biosynthesis; Teichoic acid biosynthesis; Glycerolipid metabolism; Inositol phosphate metabolism; Glycerophospholipid metabolism; Pyruvate metabolism; Glyoxylate and dicarboxylate metabolism; Propanoate metabolism; Butanoate metabolism; C5-Branched dibasic acid metabolism; One carbon pool by folate; Methane metabolism; Carbon fixation by Calvin cycle; Other carbon fixation pathways; Thiamine metabolism; Vitamin B6 metabolism; Nicotinate and nicotinamide metabolism; Pantothenate and CoA biosynthesis; Biotin metabolism; Folate biosynthesis; Porphyrin metabolism; Terpenoid backbone biosynthesis; Nitrogen metabolism; Sulfur metabolism; Biosynthesis of various antibiotics; Biosynthesis of various plant secondary metabolites
